ecYeastGEM_Osm (SysBioChalmers/workshops): MAPK signaling pathway - yeast
Organism: Saccharomyces cerevisiae S288C
53 reactions and 13 genes.

- UDP-D-glucose => pmet_r_0005 in the cytoplasm. 1,3-beta-glucan synthase (arm), encoded by GSC2 [YGR032W] or FKS3 [YMR306W] or (FKS1 [YLR342W] and ELO2 [YCR034W]).
- pmet_r_0005 [cytoplasm] + 2.0833e-05 prot_P40989 [cytoplasm] => (1->3)-beta-D-glucan [cell envelope] + H+ [cytoplasm] + UDP [cytoplasm]. 1,3-beta-glucan synthase (No1), encoded by GSC2 [YGR032W].
- pmet_r_0005 [cytoplasm] + 2.0833e-05 prot_Q04952 [cytoplasm] => (1->3)-beta-D-glucan [cell envelope] + H+ [cytoplasm] + UDP [cytoplasm]. 1,3-beta-glucan synthase (No2), encoded by FKS3 [YMR306W].
- pmet_r_0005 [cytoplasm] + 2.0833e-05 prot_P25358 [cytoplasm] + 2.0833e-05 prot_P38631 [cytoplasm] => (1->3)-beta-D-glucan [cell envelope] + H+ [cytoplasm] + UDP [cytoplasm]. 1,3-beta-glucan synthase (No3), encoded by FKS1 [YLR342W] and ELO2 [YCR034W].
- 2 hydrogen peroxide + 3.268e-10 prot_P06115 => 2 H2O + oxygen in the cytoplasm. catalase (No1), encoded by CTT1 [YGR088W].
- 2 hydrogen peroxide [peroxisome] + 3.268e-10 prot_P15202 [cytoplasm] => 2 H2O [peroxisome] + oxygen [peroxisome]. catalase (No1), encoded by CTA1 [YDR256C].
- dihydroxyacetone phosphate + H+ + NADH => pmet_r_0491 in the cytoplasm. glycerol-3-phosphate dehydrogenase (NAD) (arm), encoded by GPD1 [YDL022W] or GPD2 [YOL059W].
- pmet_r_0491 + 2.4582e-06 prot_Q00055 => glycerol 3-phosphate + NAD in the cytoplasm. glycerol-3-phosphate dehydrogenase (NAD) (No1), encoded by GPD1 [YDL022W].
- pmet_r_0491 + 2.4582e-06 prot_P41911 => glycerol 3-phosphate + NAD in the cytoplasm. glycerol-3-phosphate dehydrogenase (NAD) (No2), encoded by GPD2 [YOL059W].
- dihydroxyacetone phosphate [mitochondrion] + H+ [mitochondrion] + NADH [mitochondrion] + 2.4582e-06 prot_P41911 [cytoplasm] => glycerol 3-phosphate [mitochondrion] + NAD [mitochondrion]. glycerol-3-phosphate dehydrogenase (NAD) (No1), encoded by GPD2 [YOL059W].
- H+ + methylglyoxal + NADPH => pmet_r_0688 in the cytoplasm. L-lactaldehyde:NADP+ 1-oxidoreductase (arm), encoded by GRE3 [YHR104W] or GRE2 [YOL151W].
- 1.0443e-06 prot_P38715 + pmet_r_0688 => (S)-lactaldehyde + NADP(+) in the cytoplasm. L-lactaldehyde:NADP+ 1-oxidoreductase (No1), encoded by GRE3 [YHR104W].
- pmet_r_0688 + 7.5689e-05 prot_Q12068 => (S)-lactaldehyde + NADP(+) in the cytoplasm. L-lactaldehyde:NADP+ 1-oxidoreductase (No2), encoded by GRE2 [YOL151W].
- ATP + 1-phosphatidyl-1D-myo-inositol (1-16:0, 2-16:1) => pmet_r_2820 in the cell envelope. phosphatidylinositol 4-kinase (1-16:0, 2-16:1), cell envelope (arm), encoded by LSB6 [YJL100W] or STT4 [YLR305C].
- pmet_r_2820 [cell envelope] + 0.00010028 prot_P42951 [cytoplasm] => H+ [cell envelope] + ADP [cell envelope] + 1-phosphatidyl-1D-myo-inositol 4-phosphate (1-16:0, 2-16:1) [cell envelope]. phosphatidylinositol 4-kinase (1-16:0, 2-16:1), cell envelope (No1), encoded by LSB6 [YJL100W].
- ATP [cell envelope] + 1-phosphatidyl-1D-myo-inositol 4-phosphate (1-16:0, 2-16:1) [cell envelope] + 0.00015525 prot_P38994 [cytoplasm] => H+ [cell envelope] + ADP [cell envelope] + 1-phosphatidyl-1D-myo-inositol 4,5-bisphosphate (1-16:0, 2-16:1) [cell envelope]. PI 4-P 5-kinase (1-16:0, 2-16:1), cell envelope (No1), encoded by MSS4 [YDR208W].
- pmet_r_2820 [cell envelope] + 0.00010028 prot_P37297 [cytoplasm] => H+ [cell envelope] + ADP [cell envelope] + 1-phosphatidyl-1D-myo-inositol 4-phosphate (1-16:0, 2-16:1) [cell envelope]. phosphatidylinositol 4-kinase (1-16:0, 2-16:1), cell envelope (No2), encoded by STT4 [YLR305C].
- ATP + 1-phosphatidyl-1D-myo-inositol (1-16:1, 2-16:1) => pmet_r_2821 in the cell envelope. phosphatidylinositol 4-kinase (1-16:1, 2-16:1), cell envelope (arm), encoded by LSB6 [YJL100W] or STT4 [YLR305C].
- 0.00010028 prot_P42951 [cytoplasm] + pmet_r_2821 [cell envelope] => H+ [cell envelope] + ADP [cell envelope] + 1-phosphatidyl-1D-myo-inositol 4-phosphate (1-16:1, 2-16:1) [cell envelope]. phosphatidylinositol 4-kinase (1-16:1, 2-16:1), cell envelope (No1), encoded by LSB6 [YJL100W].
- ATP [cell envelope] + 1-phosphatidyl-1D-myo-inositol 4-phosphate (1-16:1, 2-16:1) [cell envelope] + 0.00015525 prot_P38994 [cytoplasm] => H+ [cell envelope] + ADP [cell envelope] + 1-phosphatidyl-1D-myo-inositol 4,5-bisphosphate (1-16:1, 2-16:1) [cell envelope]. PI 4-P 5-kinase (1-16:1, 2-16:1), cell envelope (No1), encoded by MSS4 [YDR208W].
- 0.00010028 prot_P37297 [cytoplasm] + pmet_r_2821 [cell envelope] => H+ [cell envelope] + ADP [cell envelope] + 1-phosphatidyl-1D-myo-inositol 4-phosphate (1-16:1, 2-16:1) [cell envelope]. phosphatidylinositol 4-kinase (1-16:1, 2-16:1), cell envelope (No2), encoded by STT4 [YLR305C].
- ATP + 1-phosphatidyl-1D-myo-inositol (1-18:0, 2-16:1) => pmet_r_2822 in the cell envelope. phosphatidylinositol 4-kinase (1-18:0, 2-16:1), cell envelope (arm), encoded by LSB6 [YJL100W] or STT4 [YLR305C].
- 0.00010028 prot_P42951 [cytoplasm] + pmet_r_2822 [cell envelope] => H+ [cell envelope] + ADP [cell envelope] + 1-phosphatidyl-1D-myo-inositol 4-phosphate (1-18:0, 2-16:1) [cell envelope]. phosphatidylinositol 4-kinase (1-18:0, 2-16:1), cell envelope (No1), encoded by LSB6 [YJL100W].
- ATP [cell envelope] + 1-phosphatidyl-1D-myo-inositol 4-phosphate (1-18:0, 2-16:1) [cell envelope] + 0.00015525 prot_P38994 [cytoplasm] => H+ [cell envelope] + ADP [cell envelope] + 1-phosphatidyl-1D-myo-inositol 4,5-bisphosphate (1-18:0, 2-16:1) [cell envelope]. PI 4-P 5-kinase (1-18:0, 2-16:1), cell envelope (No1), encoded by MSS4 [YDR208W].
- 0.00010028 prot_P37297 [cytoplasm] + pmet_r_2822 [cell envelope] => H+ [cell envelope] + ADP [cell envelope] + 1-phosphatidyl-1D-myo-inositol 4-phosphate (1-18:0, 2-16:1) [cell envelope]. phosphatidylinositol 4-kinase (1-18:0, 2-16:1), cell envelope (No2), encoded by STT4 [YLR305C].
- ATP + 1-phosphatidyl-1D-myo-inositol (1-18:1, 2-16:1) => pmet_r_2823 in the cell envelope. phosphatidylinositol 4-kinase (1-18:1, 2-16:1), cell envelope (arm), encoded by LSB6 [YJL100W] or STT4 [YLR305C].
- 0.00010028 prot_P42951 [cytoplasm] + pmet_r_2823 [cell envelope] => H+ [cell envelope] + ADP [cell envelope] + 1-phosphatidyl-1D-myo-inositol 4-phosphate (1-18:1, 2-16:1) [cell envelope]. phosphatidylinositol 4-kinase (1-18:1, 2-16:1), cell envelope (No1), encoded by LSB6 [YJL100W].
- ATP [cell envelope] + 1-phosphatidyl-1D-myo-inositol 4-phosphate (1-18:1, 2-16:1) [cell envelope] + 0.00015525 prot_P38994 [cytoplasm] => H+ [cell envelope] + ADP [cell envelope] + 1-phosphatidyl-1D-myo-inositol 4,5-bisphosphate (1-18:1, 2-16:1) [cell envelope]. PI 4-P 5-kinase (1-18:1, 2-16:1), cell envelope (No1), encoded by MSS4 [YDR208W].
- 0.00010028 prot_P37297 [cytoplasm] + pmet_r_2823 [cell envelope] => H+ [cell envelope] + ADP [cell envelope] + 1-phosphatidyl-1D-myo-inositol 4-phosphate (1-18:1, 2-16:1) [cell envelope]. phosphatidylinositol 4-kinase (1-18:1, 2-16:1), cell envelope (No2), encoded by STT4 [YLR305C].
- ATP + 1-phosphatidyl-1D-myo-inositol (1-16:0, 2-18:1) => pmet_r_2824 in the cell envelope. phosphatidylinositol 4-kinase (1-16:0, 2-18:1), cell envelope (arm), encoded by LSB6 [YJL100W] or STT4 [YLR305C].
- 0.00010028 prot_P42951 [cytoplasm] + pmet_r_2824 [cell envelope] => H+ [cell envelope] + ADP [cell envelope] + 1-phosphatidyl-1D-myo-inositol 4-phosphate (1-16:0, 2-18:1) [cell envelope]. phosphatidylinositol 4-kinase (1-16:0, 2-18:1), cell envelope (No1), encoded by LSB6 [YJL100W].
- ATP [cell envelope] + 1-phosphatidyl-1D-myo-inositol 4-phosphate (1-16:0, 2-18:1) [cell envelope] + 0.00015525 prot_P38994 [cytoplasm] => H+ [cell envelope] + ADP [cell envelope] + 1-phosphatidyl-1D-myo-inositol 4,5-bisphosphate (1-16:0, 2-18:1) [cell envelope]. PI 4-P 5-kinase (1-16:0, 2-18:1), cell envelope (No1), encoded by MSS4 [YDR208W].
- 0.00010028 prot_P37297 [cytoplasm] + pmet_r_2824 [cell envelope] => H+ [cell envelope] + ADP [cell envelope] + 1-phosphatidyl-1D-myo-inositol 4-phosphate (1-16:0, 2-18:1) [cell envelope]. phosphatidylinositol 4-kinase (1-16:0, 2-18:1), cell envelope (No2), encoded by STT4 [YLR305C].
- ATP + 1-phosphatidyl-1D-myo-inositol (1-16:1, 2-18:1) => pmet_r_2825 in the cell envelope. phosphatidylinositol 4-kinase (1-16:1, 2-18:1), cell envelope (arm), encoded by LSB6 [YJL100W] or STT4 [YLR305C].
- 0.00010028 prot_P42951 [cytoplasm] + pmet_r_2825 [cell envelope] => H+ [cell envelope] + ADP [cell envelope] + 1-phosphatidyl-1D-myo-inositol 4-phosphate (1-16:1, 2-18:1) [cell envelope]. phosphatidylinositol 4-kinase (1-16:1, 2-18:1), cell envelope (No1), encoded by LSB6 [YJL100W].
- ATP [cell envelope] + 1-phosphatidyl-1D-myo-inositol 4-phosphate (1-16:1, 2-18:1) [cell envelope] + 0.00015525 prot_P38994 [cytoplasm] => H+ [cell envelope] + ADP [cell envelope] + 1-phosphatidyl-1D-myo-inositol 4,5-bisphosphate (1-16:1, 2-18:1) [cell envelope]. PI 4-P 5-kinase (1-16:1, 2-18:1), cell envelope (No1), encoded by MSS4 [YDR208W].
- 0.00010028 prot_P37297 [cytoplasm] + pmet_r_2825 [cell envelope] => H+ [cell envelope] + ADP [cell envelope] + 1-phosphatidyl-1D-myo-inositol 4-phosphate (1-16:1, 2-18:1) [cell envelope]. phosphatidylinositol 4-kinase (1-16:1, 2-18:1), cell envelope (No2), encoded by STT4 [YLR305C].
- ATP + 1-phosphatidyl-1D-myo-inositol (1-18:0, 2-18:1) => pmet_r_2826 in the cell envelope. phosphatidylinositol 4-kinase (1-18:0, 2-18:1), cell envelope (arm), encoded by LSB6 [YJL100W] or STT4 [YLR305C].
- 0.00010028 prot_P42951 [cytoplasm] + pmet_r_2826 [cell envelope] => H+ [cell envelope] + ADP [cell envelope] + 1-phosphatidyl-1D-myo-inositol 4-phosphate (1-18:0, 2-18:1) [cell envelope]. phosphatidylinositol 4-kinase (1-18:0, 2-18:1), cell envelope (No1), encoded by LSB6 [YJL100W].
- ATP [cell envelope] + 1-phosphatidyl-1D-myo-inositol 4-phosphate (1-18:0, 2-18:1) [cell envelope] + 0.00015525 prot_P38994 [cytoplasm] => H+ [cell envelope] + ADP [cell envelope] + 1-phosphatidyl-1D-myo-inositol 4,5-bisphosphate (1-18:0, 2-18:1) [cell envelope]. PI 4-P 5-kinase (1-18:0, 2-18:1), cell envelope (No1), encoded by MSS4 [YDR208W].
- 0.00010028 prot_P37297 [cytoplasm] + pmet_r_2826 [cell envelope] => H+ [cell envelope] + ADP [cell envelope] + 1-phosphatidyl-1D-myo-inositol 4-phosphate (1-18:0, 2-18:1) [cell envelope]. phosphatidylinositol 4-kinase (1-18:0, 2-18:1), cell envelope (No2), encoded by STT4 [YLR305C].
- ATP + 1-phosphatidyl-1D-myo-inositol (1-18:1, 2-18:1) => pmet_r_2827 in the cell envelope. phosphatidylinositol 4-kinase (1-18:1, 2-18:1), cell envelope (arm), encoded by LSB6 [YJL100W] or STT4 [YLR305C].
- 0.00010028 prot_P42951 [cytoplasm] + pmet_r_2827 [cell envelope] => H+ [cell envelope] + ADP [cell envelope] + 1-phosphatidyl-1D-myo-inositol 4-phosphate (1-18:1, 2-18:1) [cell envelope]. phosphatidylinositol 4-kinase (1-18:1, 2-18:1), cell envelope (No1), encoded by LSB6 [YJL100W].
- ATP [cell envelope] + 1-phosphatidyl-1D-myo-inositol 4-phosphate (1-18:1, 2-18:1) [cell envelope] + 0.00015525 prot_P38994 [cytoplasm] => H+ [cell envelope] + ADP [cell envelope] + 1-phosphatidyl-1D-myo-inositol 4,5-bisphosphate (1-18:1, 2-18:1) [cell envelope]. PI 4-P 5-kinase (1-18:1, 2-18:1), cell envelope (No1), encoded by MSS4 [YDR208W].
- 0.00010028 prot_P37297 [cytoplasm] + pmet_r_2827 [cell envelope] => H+ [cell envelope] + ADP [cell envelope] + 1-phosphatidyl-1D-myo-inositol 4-phosphate (1-18:1, 2-18:1) [cell envelope]. phosphatidylinositol 4-kinase (1-18:1, 2-18:1), cell envelope (No2), encoded by STT4 [YLR305C].
- ATP [nucleus] + 1-phosphatidyl-1D-myo-inositol 4-phosphate (1-16:0, 2-16:1) [nucleus] + 0.00015525 prot_P38994 [cytoplasm] => ADP [nucleus] + H+ [nucleus] + 1-phosphatidyl-1D-myo-inositol 4,5-bisphosphate (1-16:0, 2-16:1) [nucleus]. PI 4-P 5-kinase (1-16:0, 2-16:1), nucleus (No1), encoded by MSS4 [YDR208W].
- ATP [nucleus] + 1-phosphatidyl-1D-myo-inositol 4-phosphate (1-16:1, 2-16:1) [nucleus] + 0.00015525 prot_P38994 [cytoplasm] => ADP [nucleus] + H+ [nucleus] + 1-phosphatidyl-1D-myo-inositol 4,5-bisphosphate (1-16:1, 2-16:1) [nucleus]. PI 4-P 5-kinase (1-16:1, 2-16:1), nucleus (No1), encoded by MSS4 [YDR208W].
- ATP [nucleus] + 1-phosphatidyl-1D-myo-inositol 4-phosphate (1-18:0, 2-16:1) [nucleus] + 0.00015525 prot_P38994 [cytoplasm] => ADP [nucleus] + H+ [nucleus] + 1-phosphatidyl-1D-myo-inositol 4,5-bisphosphate (1-18:0, 2-16:1) [nucleus]. PI 4-P 5-kinase (1-18:0, 2-16:1), nucleus (No1), encoded by MSS4 [YDR208W].
- ATP [nucleus] + 1-phosphatidyl-1D-myo-inositol 4-phosphate (1-18:1, 2-16:1) [nucleus] + 0.00015525 prot_P38994 [cytoplasm] => ADP [nucleus] + H+ [nucleus] + 1-phosphatidyl-1D-myo-inositol 4,5-bisphosphate (1-18:1, 2-16:1) [nucleus]. PI 4-P 5-kinase (1-18:1, 2-16:1), nucleus (No1), encoded by MSS4 [YDR208W].
- ATP [nucleus] + 1-phosphatidyl-1D-myo-inositol 4-phosphate (1-16:0, 2-18:1) [nucleus] + 0.00015525 prot_P38994 [cytoplasm] => ADP [nucleus] + H+ [nucleus] + 1-phosphatidyl-1D-myo-inositol 4,5-bisphosphate (1-16:0, 2-18:1) [nucleus]. PI 4-P 5-kinase (1-16:0, 2-18:1), nucleus (No1), encoded by MSS4 [YDR208W].
- ATP [nucleus] + 1-phosphatidyl-1D-myo-inositol 4-phosphate (1-16:1, 2-18:1) [nucleus] + 0.00015525 prot_P38994 [cytoplasm] => ADP [nucleus] + H+ [nucleus] + 1-phosphatidyl-1D-myo-inositol 4,5-bisphosphate (1-16:1, 2-18:1) [nucleus]. PI 4-P 5-kinase (1-16:1, 2-18:1), nucleus (No1), encoded by MSS4 [YDR208W].
- ATP [nucleus] + 1-phosphatidyl-1D-myo-inositol 4-phosphate (1-18:0, 2-18:1) [nucleus] + 0.00015525 prot_P38994 [cytoplasm] => ADP [nucleus] + H+ [nucleus] + 1-phosphatidyl-1D-myo-inositol 4,5-bisphosphate (1-18:0, 2-18:1) [nucleus]. PI 4-P 5-kinase (1-18:0, 2-18:1), nucleus (No1), encoded by MSS4 [YDR208W].
- ATP [nucleus] + 1-phosphatidyl-1D-myo-inositol 4-phosphate (1-18:1, 2-18:1) [nucleus] + 0.00015525 prot_P38994 [cytoplasm] => ADP [nucleus] + H+ [nucleus] + 1-phosphatidyl-1D-myo-inositol 4,5-bisphosphate (1-18:1, 2-18:1) [nucleus]. PI 4-P 5-kinase (1-18:1, 2-18:1), nucleus (No1), encoded by MSS4 [YDR208W].